One subsystem of Lactobacillus paraplantarum L-ZS9 (Tjmoutinho/Lactobacillus), a genome-scale metabolic model of Lactiplantibacillus paraplantarum: 11 reactions and 7 genes.
The model file names no subsystems; reactions are grouped by the subsystem or pathway that their identifiers have in BiGG, VMH, KEGG or MetaCyc, so a group may be only a fragment of its pathway.

- NADP + 5-Methyltetrahydrofolate <-> NADPH + H+ + 5-10-Methylenetetrahydrofolate in the cytosol. 5-methyltetrahydrofolate:NADP+ oxidoreductase (EC 1.5.1.20), encoded by 60520_._3_._peg_._591.
- NADP + 5-10-Methylenetetrahydrofolate <-> NADPH + 5-10-Methenyltetrahydrofolate in the cytosol. 5,10-methylenetetrahydrofolate:NADP+ oxidoreductase (EC 1.5.1.5), encoded by 60520_._3_._peg_._2374 and 60520_._3_._peg_._2374.
- H2O + 5-10-Methenyltetrahydrofolate <-> H+ + 10-Formyltetrahydrofolate in the cytosol. 5,10-Methenyltetrahydrofolate 5-hydrolase(decyclizing) (EC 3.5.4.9), encoded by 60520_._3_._peg_._2536 or (60520_._3_._peg_._2374 and 60520_._3_._peg_._2374).
- ATP + Formate + Tetrahydrofolate <-> ADP + Phosphate + 10-Formyltetrahydrofolate in the cytosol. Formate:tetrahydrofolate ligase (ADP-forming) (EC 6.3.4.3), encoded by 60520_._3_._peg_._2536.
- 2 H+ + Tetrahydrofolate + N-Formyl-GAR <-> H2O + 5-10-Methenyltetrahydrofolate + GAR in the cytosol. rxn03005 (EC 2.1.2.2), encoded by 60520_._3_._peg_._2936.
- H2O + 5-10-Methenyltetrahydrofolate <-> H+ + 5-Formyltetrahydrofolate in the cytosol. S-Aminomethyldihydrolipoylprotein:(6S)-tetrahydrofolate aminomethyltransferase (ammonia-forming) (EC 2.1.2.10), encoded by 60520_._3_._peg_._2936.
- L-Glutamate + 5-Formyltetrahydrofolate <-> H+ + Tetrahydrofolate + N-Formyl-L-glutamate in the cytosol. 5-Formyltetrahydrofolate:L-glutamate N-formiminotransferase (EC 2.1.2.5), encoded by 60520_._3_._peg_._2391.
- NADP + Tetrahydrofolate <-> NADPH + H+ + Dihydrofolate in the cytosol. 5,6,7,8-Tetrahydrofolate:NADP+ oxidoreductase (EC 1.5.1.3), encoded by 60520_._3_._peg_._644.
- NADP + Dihydrofolate <-> NADPH + H+ + Folate in the cytosol. Dihydrofolate:NADP+ oxidoreductase (EC 1.5.1.3), encoded by 60520_._3_._peg_._644.
- ATP + 5-Formyltetrahydrofolate -> ADP + Phosphate + 5-10-Methenyltetrahydrofolate in the cytosol. 5-Formyltetrahydrofolate cyclo-ligase (ADP-forming) (EC 6.3.3.2), encoded by 60520_._3_._peg_._2347.
- NAD + 5-Methyltetrahydrofolate <-> NADH + H+ + 5-10-Methylenetetrahydrofolate in the cytosol. 5-methyltetrahydrofolate:NAD+ oxidoreductase (EC 1.5.1.20), encoded by 60520_._3_._peg_._591.

Genes: 60520_._3_._peg_._591, 60520_._3_._peg_._2374, 60520_._3_._peg_._2391, 60520_._3_._peg_._2536, 60520_._3_._peg_._2347, 60520_._3_._peg_._2936, 60520_._3_._peg_._644

Subsystem: One carbon pool by folate